folate transformations I in an organism or community that the file does not name
Subsystem of MJR8396C (wtscott31/megasphaera-mjr8396c-gem), a genome-scale metabolic model of an organism or community that the file does not name. It holds 8 reactions and 3 genes.

reaction | equation | compartment | EC | gene rule | PMID
5-Methyltetrahydrofolate:L-homocysteine S-methyltransferase | Homocysteine + 5-Methyltetrahydrofolate -> L-Methionine + Tetrahydrofolate | cytosol | 2.1.1.13 | KQ958176_1_52 | -
Formate:tetrahydrofolate ligase (ADP-forming) | ATP + Formate + Tetrahydrofolate -> Phosphate + ADP + 10-Formyltetrahydrofolate | cytosol | 6.3.4.3 | KQ958176_1_60 | -
5,10-Methenyltetrahydrofolate 5-hydrolase(decyclizing) | H2O + 5-10-Methenyltetrahydrofolate <-> H+ + 10-Formyltetrahydrofolate | cytosol | 3.5.4.9 | KQ958154_1_5 | -
5,10-Methylenetetrahydrofolate:glycine hydroxymethyltransferase | H2O + Glycine + 5-10-Methylenetetrahydrofolate <-> L-Serine + Tetrahydrofolate | cytosol | 2.1.2.1 | - | -
5,10-methylenetetrahydromethanopterin:glycine hydroxymethyltransferase | L-Serine + H4MPT -> H2O + Glycine + 5,10-Methylenetetrahydromethanopterin | cytosol | 2.1.2.1 | - | - Closed in the default model.
glycine synthase | NAD + Glycine + Tetrahydrofolate -> CO2 + NH3 + NADH + 5-10-Methylenetetrahydrofolate | cytosol | 1.8.1.4 | - | -
5,10-methylenetetrahydrofolate:NADP+ oxidoreductase | NADP + 5-10-Methylenetetrahydrofolate <-> NADPH + 5-10-Methenyltetrahydrofolate | cytosol | 1.5.1.5 | KQ958154_1_5 | -
5-methyltetrahydropteroyltri-L-glutamate:L-selenohomocysteine Se-methyltransferase | 5-Methyltetrahydropteroyltri-L-glutamate + Selenohomocysteine <-> Tetrahydropteroyltri-L-glutamate + Selenomethionine | cytosol | 2.1.1.13 | KQ958176_1_52 | -

Genes: KQ958176_1_60, KQ958176_1_52, KQ958154_1_5